iJL197 (jclachance/iJL208): genome-scale metabolic model of an organism or community that the file does not name
File iJL208_2018_12_06_12:32:08.json in the GitHub repository jclachance/iJL208.

The model has 362 reactions, 353 metabolites and 203 genes. Metabolites by compartment: cytosol 266, extracellular space 87.

Subsystems (reactions, genes):
- Extracellular exchange: 83, 0
- Transport: 64, 42
- Nucleotide Salvage Pathway: 62, 31
- tRNA Charging: 22, 26
- Membrane Lipid Metabolism: 17, 13
- Amino acid salvage: 17, 7
- Cofactor and Prosthetic Group Biosynthesis: 16, 14
- Inorganic Ion Transport and Metabolism: 15, 11
- Glycolysis/Gluconeogenesis: 12, 15
- Alternate Carbon Metabolism: 11, 13
- Cell Enveloppe Biosynthesis: 8, 6
- Glycerophospholipid Metabolism: 5, 4
- Folate Metabolism: 5, 3
- Pentose Phosphate Pathway: 5, 5
- Intracellular demand: 4, 0
- Reactions with no subsystem: 4, 1
- Oxydoreduction balance: 4, 3
- Pyruvate Metabolism: 3, 3
- Biomass and maintenance functions: 2, 0
- Energy Metabolism: 1, 8
- Sulfur Metabolism: 1, 1
- Exchange and demand reactions: 1, 0

Biomass reaction Biomass objective function: 0.0004 10-Formyltetrahydrofolate [cytosol] + 0.0141109 1,2-Diacyl-sn-glycerol [cytosol] + 0.001 5-Formyltetrahydrofolate [cytosol] + 0.3199 Capsular polysaccharide M. florum [extracellular space] + 0.342076 L-Alanyl-tRNA(Ala) [cytosol] + 2.228e-12 S-Adenosyl-L-methionine [cytosol] + 0.0815901 L-Arginyl-tRNA(Arg) [cytosol] + 0.001 L-ascorbate-6-phosphate [cytosol] + 0.339866 L-Asparaginyl-tRNA(Asn) [cytosol] + 0.205108 L-Aspartyl-tRNA(Asp) [cytosol] + 0.160537 ATP [cytosol] + 0.0032 Calcium [cytosol] + 0.004737 Chloride [cytosol] + 0.001 Cardiolipin [cytosol] + 0.000576 Coenzyme A [cytosol] + 0.003158 Co2+ [cytosol] + 0.000120796 N-acylsphingosine/Ceramide [cytosol] + 0.117192 CTP [cytosol] + 0.0394483 L-Cysteinyl-tRNA(Cys) [cytosol] + 0.0626996 dATP [cytosol] + 0.0246069 dCTP [cytosol] + 0.0224071 dGTP [cytosol] + 0.0641777 dTTP [cytosol] + Flavin adenine dinucleotide oxidized [cytosol] + 0.0034 Fe3+ [cytosol] + 2.228e-12 N-Formylmethionyl-tRNA [cytosol] + 0.118348 L-Glutaminyl-tRNA(Gln) [cytosol] + 0.26136 L-Glutamyl-tRNA(Glu) [cytosol] + 0.414111 Glycyl-tRNA(Gly) [cytosol] + 0.150266 GTP [cytosol] + 0.0453561 L-Histidyl-tRNA(His) [cytosol] + 0.520291 L-Isoleucyl-tRNA(Ile) [cytosol] + 0.7063 potassium [cytosol] + 0.451932 L-Leucyl-tRNA(Leu) [cytosol] + 0.001 lipoate (protein bound) [cytosol] + 4.15326e-05 LysoPhosphatidylinositol 3,4,5-triphosphate [cytosol] + 0.399367 L-Lysine-tRNA (Lys) [cytosol] + 0.100479 L-Methionyl-tRNA (Met) [cytosol] + 0.1017 magnesium [cytosol] + 0.000223 5,10-Methylenetetrahydrofolate [cytosol] + 0.003158 Mn2+ [cytosol] + 0.003158 Molybdate [cytosol] + 0.001 Sodium [cytosol] + 0.0009 Nicotinamide adenine dinucleotide [cytosol] + 0.0162 Nicotinamide adenine dinucleotide phosphate [cytosol] + 0.003158 Nickel [cytosol] + 0.001 Ornithine [cytosol] + 5.09027e-05 1,2-dioctadecanoyl-sn-glycerol 3-phosphate/Phosphatidic acid [cytosol] + 0.000302875 Phosphatidylinositol 3,4,5-triphosphate [cytosol] + 6.97993e-05 1-Phosphatidyl-D-myo-inositol [cytosol] + 0.001 Pantetheine 4'-phosphate [cytosol] + 0.00395416 Phosphatidylcholine [cytosol] + 0.00172846 Phosphatidylglycerol [cytosol] + 0.230462 L-Phenylalanyl-tRNA(Phe) [cytosol] + 0.124751 L-Prolyl-tRNA(Pro) [cytosol] + 0.035 Putrescine [cytosol] + 0.000223 Riboflavin [cytosol] + 0.001 Sulfur [cytosol] + 0.376359 L-Seryl-tRNA(Ser) [cytosol] + 0.00686844 Sphingomyelin betaine [cytosol] + 0.007 Spermidine [cytosol] + 0.000223 5,6,7,8-Tetrahydrofolate [cytosol] + 0.000223 Thiamine diphosphate [cytosol] + 0.25926 L-Threonyl-tRNA(Thr) [cytosol] + 0.0393932 L-Tryptophanyl-tRNA(Trp) [cytosol] + 0.138592 L-Tyrosyl-tRNA(Tyr) [cytosol] + 0.135523 UTP [cytosol] + 0.305255 L-Valyl-tRNA(Val) [cytosol] + 0.003158 Zinc [cytosol] => 0.118348 L-Glutamyl-tRNA(Gln) [cytosol] + 0.342076 tRNA(Ala) [cytosol] + 0.0815901 tRNA(Arg) [cytosol] + 0.339866 tRNA(Asn) [cytosol] + 0.205108 tRNA(Asp) [cytosol] + 0.0394483 tRNA(Cys) [cytosol] + 0.26136 tRNA (Glu) [cytosol] + 0.414111 tRNA(Gly) [cytosol] + 0.0453561 tRNA(His) [cytosol] + 0.520291 tRNA(Ile) [cytosol] + 0.451932 tRNA(Leu) [cytosol] + 0.399367 tRNA(Lys) [cytosol] + 0.100479 tRNA(Met) [cytosol] + 0.230462 tRNA(Phe) [cytosol] + 0.124751 tRNA(Pro) [cytosol] + 0.376359 tRNA(Ser) [cytosol] + 0.25926 tRNA(Thr) [cytosol] + 0.0393932 tRNA(Trp) [cytosol] + 0.138592 tRNA(Tyr) [cytosol] + 0.305255 tRNA(Val) [cytosol]